De Novo Triacylglycerol Biosynthesis TG(i-24:0/a-15:0/i-17:0) (SMP0042879, PW043783)

Organism: Homo sapiens
Category: Metabolic

Description
A triglyceride (TG, triacylglycerol, TAG, or triacylglyceride) is an ester derived from glycerol and three fatty acids. Triglycerides are the main constituents of body fat in humans and other animals, as well as vegetable fat. They are also present in the blood to enable the bidirectional transference of adipose fat and blood glucose from the liver, and are a major component of human skin oils. (Wikipedia) De novo biosynthesis of triglycerides is also known as the phosphatidic acid pathway, and it is mainly associated with the liver and adipose tissue. All membrane-localized enzymes are coloured dark green in the image. First, dihydroxyacetone phosphate (or glycerone phosphate) from glycolysis is used by the cytosolic enzyme glycerol-3-phosphate dehydrogenase [NAD(+)] to synthesize sn-glycerol 3-phosphate. Second, the mitochondrial outer membrane enzyme glycerol-3-phosphate acyltransferase esterifies an acyl-group to the sn-1 position of sn-glycerol 3-phosphate to form 1-acyl-sn-glycerol 3-phosphate (lysophosphatidic acid or LPA). The next three steps are localized to the endoplasmic reticulum membrane. The enzyme 1-acyl-sn-glycerol-3-phosphate acyltransferase converts LPA into phosphatidic acid (1,2-diacyl-sn-glycerol 3-phosphate) by esterifying an acyl-group to the sn-2 position of the glycerol backbone. Next, magnesium-dependent phosphatidate phosphatase catalyzes the conversion of phosphatidic acid into diacylglycerol. Last, the enzyme diacylglycerol O-acyltransferase synthesizes triacylglycerol from diacylglycerol and a fatty acyl-CoA.

Steps
1. NADH + Dihydroxyacetone phosphate + Hydrogen Ion => NAD + Glycerol 3-phosphate; catalyst: Glycerol-3-phosphate dehydrogenase [NAD(+)], cytoplasmic (GPD1)
2. Isotetracosanoyl-CoA + Glycerol 3-phosphate => Coenzyme A + LPA(i-24:0/0:0); catalyst: Glycerol-3-phosphate acyltransferase 1, mitochondrial (GPAM)
3. Anteisopentadecanoyl-CoA + LPA(i-24:0/0:0) => Coenzyme A + PA(i-24:0/a-15:0); catalyst: 1-acyl-sn-glycerol-3-phosphate acyltransferase alpha (AGPAT1)
4. PA(i-24:0/a-15:0) + Water => DG(i-24:0/a-15:0/0:0) + Phosphate; catalyst: Phosphatidate phosphatase LPIN1 (LPIN1)
5. Isoheptadecanoyl-CoA + DG(i-24:0/a-15:0/0:0) => Coenzyme A + TG(i-24:0/a-15:0/i-17:0); catalyst: Diacylglycerol O-acyltransferase 1 (DGAT1)

Linked pathways
Glycolysis via Dihydroxyacetone phosphate

Proteins
Glycerol-3-phosphate acyltransferase 1, mitochondrial (GPAM, Q9HCL2); Glycerol-3-phosphate dehydrogenase [NAD(+)], cytoplasmic (GPD1, P21695); 1-acyl-sn-glycerol-3-phosphate acyltransferase alpha (AGPAT1, Q99943); Diacylglycerol O-acyltransferase 1 (DGAT1, O75907); Phosphatidate phosphatase LPIN1 (LPIN1, Q14693)

Metabolites
Anteisopentadecanoyl-CoA; Coenzyme A; DG(i-24:0/a-15:0/0:0); Dihydroxyacetone phosphate; Glycerol 3-phosphate; Hydrogen Ion; Isoheptadecanoyl-CoA; Isotetracosanoyl-CoA; LPA(i-24:0/0:0); NAD; NADH; PA(i-24:0/a-15:0); Phosphate; TG(i-24:0/a-15:0/i-17:0); Water

References
PMID 18238778, PMID 21873652, PMID 16214399, PMID 8944226, PMID 24549054, PMID 7772607, PMID 14702039, PMID 17974005